Thiamine metabolism in Gardnerella vaginalis
Subsystem of 2702.519 (emmamglass/bacterialvaginosis_interactions), a genome-scale metabolic model of Gardnerella vaginalis. It holds 7 reactions and 5 genes.
The model file names no subsystems; reactions are grouped by the subsystem or pathway that their identifiers have in BiGG, VMH, KEGG or MetaCyc, so a group may be only a fragment of its pathway.
Identifiers like gvh:HMPREF9231_0090 are KEGG genes, often of other species, which seem to stand in for this genome's matching genes.

reaction | equation | compartment | EC | gene rule | PMID
rxn31983_c: Hydroxyethylthiazole Kinase | 4-Methyl-5--2-hydroxyethyl-thiazole + ATP <=> 4-Methyl-5--2-phosphoethyl-thiazole + ADP + H+ | cytosol | 2.7.1.50 | gvh:HMPREF9231_0090 | -
rxn32104_c: Thiamin Hydrolase | Toxopyrimidine + 4-Methyl-5--2-hydroxyethyl-thiazole => H2O + Thiamin | cytosol | 3.5.99.2 | gvh:HMPREF9231_0569 | -
rxn32226_c: Thiamine Pyrophosphokinase | ATP + Thiamin <=> AMP + TPP + H+ | cytosol | 2.7.6.2 | gvg:HMPREF0421_21167 | -
rxn31790_c: Thiamin Diphosphate Phosphohydrolase | TPP + H2O <=> Phosphate + H+ + Thiamine phosphate | cytosol | 3.6.1.15 | psuu:Psuf_007680 | -
rxn33098_c: Rxnqt-4191.D | Thiamine phosphate + H2O => Thiamin + Phosphate + H+ | cytosol | 3.1.3.-, 3.1.3.100, 3.1.3.2 | psuu:Psuf_007680 | -
rxn28046_c: Hydroxymethylpyrimidine Kinase (Phosphorylating) | ATP + Toxopyrimidine <=> ADP + H+ + 4-Amino-5-phosphomethyl-2-methylpyrimidine | cytosol | 2.7.1.49 | gvg:HMPREF0421_20209 | -
rxn28109_c: Hydroxymethylpyrimidine Phosphokinase | 4-Amino-5-phosphomethyl-2-methylpyrimidine + ATP <=> 4-Amino-2-methyl-5-diphosphomethylpyrimidine + ADP | cytosol | 2.7.4.7 | gvg:HMPREF0421_20209 | -

Genes: psuu:Psuf_007680, gvh:HMPREF9231_0090, gvh:HMPREF9231_0569, gvg:HMPREF0421_21167, gvg:HMPREF0421_20209